263.91 (emmamglass/Bacterial_Pathogens_GENRE_Database): Fatty acid biosynthesis
Organism: Francisella tularensis
42 reactions and 22 genes.
The model file names no subsystems; reactions are grouped by the subsystem or pathway that their identifiers have in BiGG, VMH, KEGG or MetaCyc, so a group may be only a fragment of its pathway.
Gene identifiers with a prefix, such as abi:Aboo_0217, appear to be sequence matches in KEGG and can belong to other species.

reaction | equation | compartment | EC | gene rule | PMID
(3R)-3-Hydroxypalmitoyl-[acyl-carrier-protein]:NADP+ oxidoreductase | R-3-hydroxypalmitoyl-acyl-carrierprotein- + NADP + 2 H+ ⇌ 3-oxohexadecanoyl-acp + NADPH | cytosol | 1.1.1.100, 2.3.1.85, 2.3.1.86 | abi:Aboo_0217 or spsc:E2P86_05935 or fll:EI427_03530 or ftu:FTT_1375 or csq:CSCA_4765 or lvn:BWR22_07650 or fto:X557_06490 or ftr:NE061598_06615 or lpak:GDS87_19780 | -
3-oxoacyl-[acyl-carrier-protein] synthase | Myristoyl-ACP + Malonyl-acyl-carrierprotein- ⇌ CO2 + 3-oxohexadecanoyl-acp + ACP | cytosol | 2.3.1.179, 2.3.1.180, 2.3.1.41 | ftw:FTW_0514 | -
FabD | H+ + Malonyl-CoA + ACP ⇌ Malonyl-acyl-carrierprotein- + CoA | cytosol | 2.3.1.39, 2.3.1.85, 2.3.1.86 | fto:X557_05910 | -
3-oxo-hexanoyl-[acyl-carrier protein] synthase | Butyryl-ACP + Malonyl-acyl-carrierprotein- ⇌ CO2 + 3-Oxohexanoyl-[acp] + ACP | cytosol | 2.3.1.179, 2.3.1.180, 2.3.1.41 | ftw:FTW_0514 | -
3-Hydroxyhexanoyl-[Acyl-Carrier Protein] Reductase | D-3-Hydroxyhexanoyl-[acp] + NADP ⇌ 3-Oxohexanoyl-[acp] + NADPH | cytosol | 1.1.1.100, 2.3.1.85, 2.3.1.86 | abi:Aboo_0217 or spsc:E2P86_05935 or fll:EI427_03530 or ftu:FTT_1375 or csq:CSCA_4765 or lvn:BWR22_07650 or fto:X557_06490 or ftr:NE061598_06615 or lpak:GDS87_19780 | -
3-oxo-decanoyl-[acyl-carrier protein] synthase | Octanoyl-ACP + Malonyl-acyl-carrierprotein- ⇌ CO2 + 3-oxodecanoyl-acp + ACP | cytosol | 2.3.1.179, 2.3.1.180, 2.3.1.41 | ftw:FTW_0514 | -
(3R)-3-Hydroxydecanoyl-[acyl-carrier-protein]:NADP+ oxidoreductase | (R)-3-Hydroxydecanoyl-[acyl-carrier protein] + NADP ⇌ 3-oxodecanoyl-acp + NADPH + H+ | cytosol | 1.1.1.100, 2.3.1.85, 2.3.1.86 | abi:Aboo_0217 or spsc:E2P86_05935 or fll:EI427_03530 or ftu:FTT_1375 or csq:CSCA_4765 or lvn:BWR22_07650 or fto:X557_06490 or ftr:NE061598_06615 or lpak:GDS87_19780 | -
Beta-Ketoacyl-Acp Synthetase | Dodecanoyl-ACP + Malonyl-acyl-carrierprotein- ⇌ CO2 + 3-oxotetradecanoyl-acp + ACP | cytosol | 2.3.1.179, 2.3.1.180, 2.3.1.41 | ftw:FTW_0514 | -
3-Oxo-Meristoyl-[Acyl-Carrier Protein] Reductase | HMA + NADP ⇌ 3-oxotetradecanoyl-acp + NADPH | cytosol | 1.1.1.100, 2.3.1.85, 2.3.1.86 | abi:Aboo_0217 or spsc:E2P86_05935 or fll:EI427_03530 or ftu:FTT_1375 or csq:CSCA_4765 or lvn:BWR22_07650 or fto:X557_06490 or ftr:NE061598_06615 or lpak:GDS87_19780 | -
3-oxo-octanoyl-[acyl-carrier protein] synthase | H+ + Hexanoyl-ACP + Malonyl-acyl-carrierprotein- ⇌ CO2 + 3-oxooctanoyl-acp + ACP | cytosol | 2.3.1.179, 2.3.1.180, 2.3.1.41 | ftw:FTW_0514 | -
(3R)-3-Hydroxyoctanoyl-[acyl-carrier-protein]:NADP+ oxidoreductase | (R)-3-Hydroxyoctanoyl-[acyl-carrier protein] + NADP ⇌ 3-oxooctanoyl-acp + NADPH + H+ | cytosol | 1.1.1.100, 2.3.1.85, 2.3.1.86 | abi:Aboo_0217 or spsc:E2P86_05935 or fll:EI427_03530 or ftu:FTT_1375 or csq:CSCA_4765 or lvn:BWR22_07650 or fto:X557_06490 or ftr:NE061598_06615 or lpak:GDS87_19780 | -
Acetoacetyl-[Acyl-Carrier Protein] Synthase | Acetyl-ACP + Malonyl-acyl-carrierprotein- ⇌ CO2 + Acetoacetyl-ACP + ACP | cytosol | 2.3.1.179, 2.3.1.180, 2.3.1.41 | ftw:FTW_0514 | -
(3R)-3-Hydroxybutanoyl-[acyl-carrier protein]:NADP+ oxidoreductase | (R)-3-Hydroxybutanoyl-[acyl-carrier protein] + NADP ⇌ Acetoacetyl-ACP + NADPH | cytosol | 1.1.1.100, 2.3.1.85, 2.3.1.86 | abi:Aboo_0217 or spsc:E2P86_05935 or fll:EI427_03530 or ftu:FTT_1375 or csq:CSCA_4765 or lvn:BWR22_07650 or fto:X557_06490 or ftr:NE061598_06615 or lpak:GDS87_19780 | -
3-oxo-dodecanoyl-[acyl-carrier protein] synthase | Decanoyl-ACP + Malonyl-acyl-carrierprotein- ⇌ CO2 + 3-oxododecanoyl-acp + ACP | cytosol | 2.3.1.179, 2.3.1.180, 2.3.1.41 | ftw:FTW_0514 | -
3-Oxo-Dodecanoyl-[Acyl-Carrier Protein] Reductase | D-3-Hydroxydodecanoyl-[acp] + NADP ⇌ 3-oxododecanoyl-acp + NADPH | cytosol | 1.1.1.100, 2.3.1.85, 2.3.1.86 | abi:Aboo_0217 or spsc:E2P86_05935 or fll:EI427_03530 or ftu:FTT_1375 or csq:CSCA_4765 or lvn:BWR22_07650 or fto:X557_06490 or ftr:NE061598_06615 or lpak:GDS87_19780 | -
3-Oxoacyl-[Acyl-Carrier-Protein] Synthase Homolog | H+ + hexadecanoyl-acp + Malonyl-acyl-carrierprotein- ⇌ CO2 + ACP + 3-Oxostearoyl-[acp] | cytosol | 2.3.1.-, 2.3.1.179, 2.3.1.41 | ftw:FTW_0514 | -
3-oxoacyl-[acyl-carrier-protein] reductase | 3-Oxostearoyl-[acp] + NADPH + H+ ⇌ 3-Hydroxystearoyl-[acp] + NADP | cytosol | 1.1.1.100 | abi:Aboo_0217 or spsc:E2P86_05935 or fll:EI427_03530 or ftu:FTT_1375 or csq:CSCA_4765 or lvn:BWR22_07650 or fto:X557_06490 or ftr:NE061598_06615 or lpak:GDS87_19780 | -
3-Hydroxyacyl-Thioester Dehydratase | 3-Hydroxystearoyl-[acp] ⇌ (2E)-Octadecenoyl-[acp] + H2O | cytosol | 4.2.1.- | fto:X557_02885 or deo:CAY53_11710 | -
Trans-Octadec-2-Enoyl-[Acyl-Carrier-Protein] Reductase | Stearoyl-[acyl-carrier protein] + NAD ⇌ NADH + H+ + (2E)-Octadecenoyl-[acp] | cytosol | 1.3.1.-, 1.3.1.9 | ftu:FTT_0782 or fto:X557_07470 | -
ACCOACr | ATP + Acetyl-CoA + H2CO3 → Malonyl-CoA + ADP + Phosphate + H+ | cytosol | 6.4.1.2 | fto:X557_08185 or ftu:FTT_1498c or ftq:RO31_0402 or ftl:FTL_1592 | -
Fatty-Acid Synthase | (R)-3-Hydroxyoctanoyl-[acyl-carrier protein] ⇌ (2E)-Octenoyl-[acp] + H2O | cytosol | 2.3.1.85, 2.3.1.86, 4.2.1.58 | fto:X557_02885 or deo:CAY53_11710 | -
Enoyl-[Acyl-Carrier-Protein] Reductase (Nadph) (N-C8:0) | NADPH + H+ + (2E)-Octenoyl-[acp] ⇌ Octanoyl-ACP + NADP | cytosol | 1.3.1.10, 1.3.1.39, 2.3.1.85 | ftu:FTT_0782 or fto:X557_07470 | -
Trans Oct-2-Enoyl-[Acp] Reductase | NAD + Octanoyl-ACP ⇌ NADH + H+ + (2E)-Octenoyl-[acp] | cytosol | 1.3.1.9, 2.3.1.86 | ftu:FTT_0782 or fto:X557_07470 | -
Fatty-Acid Synthase | D-3-Hydroxyhexanoyl-[acp] ⇌ (2E)-Hexenoyl-[acp] + H2O | cytosol | 2.3.1.85, 2.3.1.86, 4.2.1.58 | fto:X557_02885 or deo:CAY53_11710 | -
Enoyl-[Acyl-Carrier-Protein] Reductase (Nadph) (N-C6:0) | NADPH + H+ + (2E)-Hexenoyl-[acp] ⇌ Hexanoyl-ACP + NADP | cytosol | 1.3.1.10, 1.3.1.39, 2.3.1.85 | ftu:FTT_0782 or fto:X557_07470 | -
Trans Hex-2-Enoyl-[Acp]-Reductase | NAD + Hexanoyl-ACP ⇌ NADH + H+ + (2E)-Hexenoyl-[acp] | cytosol | 1.3.1.9, 2.3.1.86 | ftu:FTT_0782 or fto:X557_07470 | -
Fatty-Acid Synthase | (R)-3-Hydroxydecanoyl-[acyl-carrier protein] ⇌ (2E)-Decenoyl-[acp] + H2O + H+ | cytosol | 2.3.1.85, 2.3.1.86, 4.2.1.58 | fto:X557_02885 or deo:CAY53_11710 | -
2enoyl-acp reductase (c10:0) | Decanoyl-ACP + NAD ⇌ NADH + 2 H+ + (2E)-Decenoyl-[acp] | cytosol | 1.3.1.9, 2.3.1.86 | ftu:FTT_0782 or fto:X557_07470 | -
Enoyl-[Acyl-Carrier-Protein] Reductase (Nadph) (N-C10:0) | NADPH + 2 H+ + (2E)-Decenoyl-[acp] ⇌ NADP + Decanoyl-ACP | cytosol | 1.3.1.10, 2.3.1.85 | ftu:FTT_0782 or fto:X557_07470 | -
Crotonoyl-[Acyl-Carrier-Protein] Hydratase | (R)-3-Hydroxybutanoyl-[acyl-carrier protein] ⇌ But-2-enoyl-[acyl-carrier protein] + H2O | cytosol | 4.2.1.58 | fto:X557_02885 or deo:CAY53_11710 | -
2enoyl-acp reductase (c4:0) | Butyryl-ACP + NAD ⇌ NADH + 2 H+ + But-2-enoyl-[acyl-carrier protein] | cytosol | 1.3.1.9, 2.3.1.86 | ftu:FTT_0782 or fto:X557_07470 | -
Enoyl-[Acyl-Carrier-Protein] Reductase (Nadph) (N-C4:0) | NADPH + 2 H+ + But-2-enoyl-[acyl-carrier protein] ⇌ NADP + Butyryl-ACP | cytosol | 1.3.1.10 | ftu:FTT_0782 or fto:X557_07470 | -
Fatty-Acid Synthase | D-3-Hydroxydodecanoyl-[acp] ⇌ (2E)-Dodecenoyl-[acp] + H2O | cytosol | 2.3.1.85, 2.3.1.86, 4.2.1.58 | fto:X557_02885 or deo:CAY53_11710 | -
Trans Dodec-2-Enoyl-[Acp] Reductase | Dodecanoyl-ACP + NAD ⇌ NADH + 2 H+ + (2E)-Dodecenoyl-[acp] | cytosol | 1.3.1.9, 2.3.1.86 | ftu:FTT_0782 or fto:X557_07470 | -
Enoyl-[Acyl-Carrier-Protein] Reductase (Nadph) (N-C12:0) | NADPH + 2 H+ + (2E)-Dodecenoyl-[acp] ⇌ NADP + Dodecanoyl-ACP | cytosol | 1.3.1.10, 1.3.1.39, 2.3.1.85 | ftu:FTT_0782 or fto:X557_07470 | -
Fatty-Acid Synthase | HMA ⇌ (2E)-Tetradecenoyl-[acp] + H2O | cytosol | 2.3.1.85, 2.3.1.86, 4.2.1.59 | fto:X557_02885 or deo:CAY53_11710 | -
C-acyltransferase(decarboxylating, oxoacyl- and enoyl-reducing) | Myristoyl-ACP + NAD ⇌ NADH + 2 H+ + (2E)-Tetradecenoyl-[acp] | cytosol | 1.3.1.9, 2.3.1.86 | ftu:FTT_0782 or fto:X557_07470 | -
C-acyltransferase(decarboxylating, oxoacyl- and enoyl-reducing and | NADP + Myristoyl-ACP ⇌ NADPH + 2 H+ + (2E)-Tetradecenoyl-[acp] | cytosol | 1.3.1.10, 2.3.1.85 | ftu:FTT_0782 or fto:X557_07470 | -
Fatty-Acid Synthase | 2 H+ + R-3-hydroxypalmitoyl-acyl-carrierprotein- ⇌ (2E)-Hexadecenoyl-[acp] + H2O | cytosol | 2.3.1.85, 2.3.1.86, 4.2.1.61 | fto:X557_02885 or deo:CAY53_11710 | -
Hexadecanoyl-[Acyl-Carrier Protein:Malonyl-Coa | NADPH + H+ + (2E)-Hexadecenoyl-[acp] ⇌ hexadecanoyl-acp + NADP | cytosol | 1.3.1.10, 2.3.1.85 | ftu:FTT_0782 or fto:X557_07470 | -
2enoyl-acp reductase (c16:0) | NAD + hexadecanoyl-acp ⇌ NADH + H+ + (2E)-Hexadecenoyl-[acp] | cytosol | 1.3.1.9, 2.3.1.86 | ftu:FTT_0782 or fto:X557_07470 | -
Acyl-Coenzyme A Ligase | Palmitate + ATP + CoA → PPi + AMP + H+ + Palmitoyl-CoA | cytosol | 6.2.1.3 | bgm:CAL15_20670 or fth:FTH_0586 or fto:X557_03705 | -

Genes: abi:Aboo_0217, spsc:E2P86_05935, fll:EI427_03530, ftu:FTT_1375, csq:CSCA_4765, lvn:BWR22_07650, fto:X557_06490, ftr:NE061598_06615, lpak:GDS87_19780, fto:X557_08185, ftu:FTT_1498c, ftq:RO31_0402, ftl:FTL_1592, fto:X557_02885, deo:CAY53_11710, fto:X557_05910, bgm:CAL15_20670, fth:FTH_0586, fto:X557_03705, ftu:FTT_0782, fto:X557_07470, ftw:FTW_0514